Drug metabolism in Pseudomonas putida W619
Subsystem of AGORA2 Pseudomonas putida W619, a genome-scale metabolic model of Pseudomonas putida W619, version 2.01. It holds 13 reactions and 7 genes.
Reactions are grouped by the subsystem they have in other AGORA2 strains.

- 5,6-Dihydro-5-fluorouracil + NADP+ ⇌ 5-Fluorouracil + H+ + NADPH in the cytoplasm. Dihydrouracil Dehydrogenase (NADP) (5,6-dihydro-fluorouracil), encoded by 390235.5.1848_36.peg.
- Balsalazide + 2 H+ + 2 NADH ⇌ 5-Aminosalicylic Acid (Mesalamine) + 4-Aminobenzoyl-Beta-Alanine + 2 NAD+ in the cytoplasm. Balsalazide Microbiota azo-reduction (NAD), encoded by 390235.5.1033_5.peg or 390235.5.3858_3.peg.
- 2 H+ + 2 NADH + Olsalazine ⇌ 2 5-Aminosalicylic Acid (Mesalamine) + 2 NAD+ in the cytoplasm. Olsalazine Microbiota azo-reduction (NAD), encoded by 390235.5.1033_5.peg or 390235.5.3858_3.peg.
- 3 H+ + 2 NADH + Sulfasalazine ⇌ 5-Aminosalicylic Acid (Mesalamine) + 2 NAD+ + Sulfapyridine in the cytoplasm. Sulfasalazine Microbiota azo-reduction (NAD), encoded by 390235.5.1033_5.peg or 390235.5.3858_3.peg.
- Chloramphenicol + H+ + NADPH ⇌ H2O + NADP+ + Nitrosochloramphenicol in the cytoplasm. Chloramphenicol Microbiota nitroreduction, encoded by 390235.5.3093.peg.
- 4 H+ [cytoplasm] + 0.5 O2 [cytoplasm] + Ubiquinol-8 [cytoplasm] → H2O [cytoplasm] + 4 H+ [periplasm] + Ubiquinone-8 [cytoplasm]. Cytochrome Cbb3 oxidase (Ubiquinol), periplasmatic, no gene assigned.
- Clonazepam + 3 H+ + 3 NADPH ⇌ 7-Aminoclonazepam + 2 H2O + 3 NADP+ in the cytoplasm. Clonazepam Microbiota nitroreduction, encoded by 390235.5.3093.peg.
- 5-Fluorocytosine + H2O + H+ → 5-Fluorouracil + Ammonium in the cytoplasm. Cytosine Deaminase (5-Fluorocytosine), encoded by 390235.5.2186.peg or 390235.5.2234.peg or 390235.5.3255.peg.
- ATP [cytoplasm] + H2O [cytoplasm] + potassium [periplasm] → ADP [cytoplasm] + H+ [periplasm] + potassium [cytoplasm] + phosphate [cytoplasm]. H+/K+ Gastric/Non-Gastric P-ATPase And ABC ATPase, periplasmatic (EC 3.6.3.10, 3.6.3.12), no gene assigned.
- 5 H+ + 5 NADH + Neoprontosil + 2 Ammonium ⇌ 4 H2O + 5 NAD+ + 3 Sulfanilamide in the cytoplasm. Neoprontosil Microbiota azo-reduction (NAD), encoded by 390235.5.1033_5.peg or 390235.5.3858_3.peg.
- 2 H+ + 2 NADH + Prontosil ⇌ 2 NAD+ + Sulfanilamide + 1,2,4-Triaminobenzene in the cytoplasm. Prontosil Microbiota azo-reduction (NAD), encoded by 390235.5.1033_5.peg or 390235.5.3858_3.peg.
- 3 H+ + 3 NADPH + Nitrazepam, Benzalin, Neozepam ⇌ 7-Amino Nitrozepam + 2 H2O + 3 NADP+ in the cytoplasm. Nitrazepam Microbiota nitroreduction, encoded by 390235.5.3093.peg.
- 2 H+ [periplasm] + NADH [cytoplasm] + NADP+ [cytoplasm] → 2 H+ [cytoplasm] + NAD+ [cytoplasm] + NADPH [cytoplasm]. NAD(P) transhydrogenase, periplasmatic (EC 1.6.1.1), no gene assigned.